One subsystem of Lactobacillus paracasei strain DSM 20207 (Tjmoutinho/Lactobacillus), a genome-scale metabolic model of Lacticaseibacillus paracasei: 3 reactions and 1 gene.
The model file names no subsystems; reactions are grouped by the subsystem or pathway that their identifiers have in BiGG, VMH, KEGG or MetaCyc, so a group may be only a fragment of its pathway.

1. rxn07875, EC 1.2.1.-, 1.2.1.86
   H2O + NAD + Geranial <-> NADH + 2 H+ + Geranic acid  (cytosol)
   Genes: 1597_._16_._peg_._1555

2. rxn07876, EC 1.2.1.-
   H2O + NAD + (R)-(+)-Citronellal <-> NADH + 2 H+ + Citronellate  (cytosol)
   Genes: 1597_._16_._peg_._1555

3. rxn07885, EC 1.2.1.-
   H2O + NAD + (S)-(-)-Citronellal <-> NADH + 2 H+ + Citronellate  (cytosol)
   Genes: 1597_._16_._peg_._1555

Subsystem: Geraniol degradation